Inorganic Ion Transport and Metabolism in Kingella oralis ATCC 51147
Subsystem of EMBL GEMs Kingella oralis ATCC 51147, a genome-scale metabolic model of Kingella oralis ATCC 51147. It holds 15 reactions and 11 genes.
The model file names no subsystems; reactions are grouped by the subsystem or pathway that their identifiers have in BiGG, VMH, KEGG or MetaCyc, so a group may be only a fragment of its pathway.

1. Cadmium (+2) transport in via permease (no H+)
   Cadmium [periplasm] → Cadmium [cytosol]

2. Chloride transport out via proton antiport (2:1) (periplasm)
   H+ [cytosol] + 2 Chloride [periplasm] → 2 Chloride [cytosol] + H+ [periplasm]
   Genes: H3L93_RS11075

3. Cobalt transport in via permease (no H+)
   Co2+ [periplasm] → Co2+ [cytosol]

4. FMNH2-dependent monooxygenase (methanesulfonate), EC 1.14.14.5
   Reduced FMN + Methanesulfonate + O2 → Formaldehyde + FMN + H+ + H2O + Sulfite  (cytosol)
   Genes: H3L93_RS11845

5. Iron (II) transport via ABC system (periplasm)
   ATP [cytosol] + H2O [cytosol] + Fe2+ [periplasm] → ADP [cytosol] + Fe2+ [cytosol] + H+ [cytosol] + Phosphate [cytosol]
   Genes: era or mtrR or obgE

6. Magnesium (Mg+2) ABC transporter (ubtake, periplasm), EC 3.6.3.2
   ATP [cytosol] + H2O [cytosol] + Magnesium [periplasm] → ADP [cytosol] + H+ [cytosol] + Magnesium [cytosol] + Phosphate [cytosol]
   Genes: mgtE

7. Manganese transport in via permease (no H+)
   Mn2+ [periplasm] → Mn2+ [cytosol]

8. Molybdate transport via ABC system (periplasm), EC 3.6.3.29
   ATP [cytosol] + H2O [cytosol] + Molybdate [periplasm] → ADP [cytosol] + H+ [cytosol] + Molybdate [cytosol] + Phosphate [cytosol]

9. Sodium transport out via proton antiport (cytoplasm to periplasm)
   Sodium [cytosol] + H+ [periplasm] → H+ [cytosol] + Sodium [periplasm]
   Genes: WP_040558310.1

10. Ammonia reversible transport (periplasm)
   Ammonium [periplasm] ⇌ Ammonium [cytosol]
   Genes: none (spontaneous)

11. NO transport (diffusion)
   Nitric oxide [periplasm] ⇌ Nitric oxide [cytosol]
   Genes: none (spontaneous)

12. Sulfate transport in via proton symport (periplasm to cytoplasm)
   H+ [periplasm] + Sulfate [periplasm] → H+ [cytosol] + Sulfate [cytosol]

13. Zinc transport in via permease (no H+)
   Zinc [periplasm] → Zinc [cytosol]

14. Potassium transport in via proton symport (periplasm)
   H+ [periplasm] + Potassium [periplasm] → H+ [cytosol] + Potassium [cytosol]
   Genes: trkA or (trkA and H3L93_RS07580)

15. Potassium transport out via proton antiport (periplasm)
   Potassium [cytosol] + H+ [periplasm] → H+ [cytosol] + Potassium [periplasm]
   Genes: H3L93_RS05450 or WP_003796258.1 or WP_040558310.1